Vitamin B12 metabolism in Helicobacter pylori Shi112
Subsystem of AGORA2 Helicobacter pylori Shi112, a genome-scale metabolic model of Helicobacter pylori Shi112, version 2.01. It holds 10 reactions and 1 gene.
Reactions are grouped by the subsystem they have in other AGORA2 strains.

1. Cobinamide adenyltransferase (CBIAT), EC 2.5.1.17
   ATP + Cobinamide + H+ ⇌ Adenosyl cobinamide + triphosphate(5-)  (cytoplasm)

2. Adenosyl cobinamide kinase (ADOCBIK), EC 2.7.1.156
   Adenosyl cobinamide + ATP → Adenosyl cobinamide phosphate + ADP + H+  (cytoplasm)

3. Adenosyl cobinamide phosphate guanyltransferase (ACBIPGT), EC 2.7.1.156
   Adenosyl cobinamide phosphate + GTP + H+ → Adenosine-GDP-cobinamide + Diphosphate  (cytoplasm)

4. Adenosylcobalamin 5-phosphate synthase (ADOCBLS), EC 3.1.3.73
   Adenosine-GDP-cobinamide + N1-(alpha-D-ribosyl)-5,6-dimethylbenzimidazole → Adenosylcobalamin + GMP + H+  (cytoplasm)

5. Oxygen Independent coproporphyrinogen-III oxidase (CPPPGO2), EC 1.3.99.22
   2 S-Adenosyl-L-methionine + Coproporphyrinogen III → 2 CO2 + 2 5-Deoxyadenosine + 2 L-methionine + Protoporphyrinogen IX  (cytoplasm)
   Genes: HPSH112_RS03595

6. protoporphyrinogen oxidase (anaerobic) (PPPGO3), EC 1.3.3.4
   3 Fumarate + Protoporphyrinogen IX → Protoporphyrin + 3 Succinate  (cytoplasm)

7. alpha-ribazole 5-phosphate phosphatase (RZ5PP), EC 3.1.3.-
   N1-(5-Phospho-alpha-D-ribosyl)-5,6-dimethylbenzimidazole + H2O → phosphate + N1-(alpha-D-ribosyl)-5,6-dimethylbenzimidazole  (cytoplasm)

8. uroporphyrinogen methyltransferase (UPP3MT), EC 2.1.1.107
   2 S-Adenosyl-L-methionine + Uroporphyrinogen III → 2 S-Adenosyl-L-homocysteine + dihydrosirohydrochlorin + H+  (cytoplasm)

9. sirohydrochlorin dehydrogenase (NAD) (SHCHD2), EC 1.3.1.76, 2.1.1.107
   dihydrosirohydrochlorin + NAD+ → H+ + NADH + sirohydrochlorin  (cytoplasm)

10. sirohydrochlorin ferrochelatase (SHCHF), EC 2.1.1.107, 1.3.1.76, 4.99.1.4
   Fe2+ + sirohydrochlorin → 3 H+ + Siroheme  (cytoplasm)